Water-water cycle in an organism or community that the file does not name (part 10 of 43)
Subsystem of Model Exported from COBRA Toolbox (emilpaulitz/PCM), a genome-scale metabolic model of an organism or community that the file does not name. It holds 1219 reactions and 68 genes.

- O2, oxygen + Reduced ferredoxin + 0.0101866 prot_G00054 + 0.0133628 prot_G00063 + 0.0144818 prot_G00197 + 0.00779213 prot_G00226 + 0.00905254 prot_G00259 + 0.0110078 prot_G00452 + 0.00900086 prot_G00552 + 0.00904034 prot_G00745 + 0.0137037 prot_G01172 + 0.0110085 prot_G01453 + 0.0965432 prot_G01565 + 0.00296727 prot_P56768 + 0.00359532 prot_P56769 + 0.00648722 prot_P62090 => Oxidized ferredoxin + Superoxide in the chloroplast. Mehler reaction, oxygen reduction from PSI (EC 1.97.1.12), encoded by ATIshikawa_CG10320 and ATIshikawa_1G12090 and ATIshikawa_1G17260 and ATIshikawa_1G37180 and ATIshikawa_1G38110 and ATIshikawa_1G51060 and ATIshikawa_2G20310 and ATIshikawa_2G45920 and ATIshikawa_3G25250 and ATIshikawa_4G20040 and ATIshikawa_5G62350 and AtCg00510 and AtCg00630 and AtCg01060.
- Oxidized ferredoxin + Photon + Reduced plastocyanin + 0.0101866 prot_G00054 + 0.0133628 prot_G00063 + 0.0144818 prot_G00197 + 0.00779213 prot_G00226 + 0.00905254 prot_G00259 + 0.0110078 prot_G00452 + 0.00900086 prot_G00552 + 0.00904034 prot_G00745 + 0.0137037 prot_G01172 + 0.0110085 prot_G01453 + 0.0965432 prot_G01565 + 0.00296727 prot_P56768 + 0.00359532 prot_P56769 + 0.00648722 prot_P62090 => Reduced ferredoxin + Oxidized plastocyanin in the chloroplast. photosystem I (EC 1.97.1.12), encoded by ATIshikawa_CG10320 and ATIshikawa_1G12090 and ATIshikawa_1G17260 and ATIshikawa_1G37180 and ATIshikawa_1G38110 and ATIshikawa_1G51060 and ATIshikawa_2G20310 and ATIshikawa_2G45920 and ATIshikawa_3G25250 and ATIshikawa_4G20040 and ATIshikawa_5G62350 and AtCg00510 and AtCg00630 and AtCg01060. KEGG R09542; MetaNetX MNXR112961.
- O2, oxygen + Reduced ferredoxin + 0.0101866 prot_G00054 + 0.0133628 prot_G00063 + 0.0144818 prot_G00197 + 0.00779213 prot_G00226 + 0.00905254 prot_G00259 + 0.00908125 prot_G00364 + 0.0110078 prot_G00452 + 0.00900086 prot_G00552 + 0.0137037 prot_G01172 + 0.0110085 prot_G01453 + 0.0965432 prot_G01565 + 0.00296727 prot_P56768 + 0.00359532 prot_P56769 + 0.00648722 prot_P62090 => Oxidized ferredoxin + Superoxide in the chloroplast. Mehler reaction, oxygen reduction from PSI (EC 1.97.1.12), encoded by ATIshikawa_CG10320 and ATIshikawa_1G12090 and ATIshikawa_1G17260 and ATIshikawa_1G37180 and ATIshikawa_1G38110 and ATIshikawa_1G47890 and ATIshikawa_1G51060 and ATIshikawa_2G20310 and ATIshikawa_2G45920 and ATIshikawa_4G20040 and ATIshikawa_5G62350 and AtCg00510 and AtCg00630 and AtCg01060.
- Oxidized ferredoxin + Photon + Reduced plastocyanin + 0.0101866 prot_G00054 + 0.0133628 prot_G00063 + 0.0144818 prot_G00197 + 0.00779213 prot_G00226 + 0.00905254 prot_G00259 + 0.00908125 prot_G00364 + 0.0110078 prot_G00452 + 0.00900086 prot_G00552 + 0.0137037 prot_G01172 + 0.0110085 prot_G01453 + 0.0965432 prot_G01565 + 0.00296727 prot_P56768 + 0.00359532 prot_P56769 + 0.00648722 prot_P62090 => Reduced ferredoxin + Oxidized plastocyanin in the chloroplast. photosystem I (EC 1.97.1.12), encoded by ATIshikawa_CG10320 and ATIshikawa_1G12090 and ATIshikawa_1G17260 and ATIshikawa_1G37180 and ATIshikawa_1G38110 and ATIshikawa_1G47890 and ATIshikawa_1G51060 and ATIshikawa_2G20310 and ATIshikawa_2G45920 and ATIshikawa_4G20040 and ATIshikawa_5G62350 and AtCg00510 and AtCg00630 and AtCg01060. KEGG R09542; MetaNetX MNXR112961.
- O2, oxygen + Reduced ferredoxin + 0.0101866 prot_G00054 + 0.0144818 prot_G00197 + 0.00779213 prot_G00226 + 0.00905254 prot_G00259 + 0.0110078 prot_G00452 + 0.00904034 prot_G00745 + 0.00885587 prot_G01035 + 0.01352 prot_G01166 + 0.0137037 prot_G01172 + 0.0110085 prot_G01453 + 0.0965432 prot_G01565 + 0.0496691 prot_G01590 + 0.00296727 prot_P56768 + 0.00359532 prot_P56769 + 0.00648722 prot_P62090 => Oxidized ferredoxin + Superoxide in the chloroplast. Mehler reaction, oxygen reduction from PSI (EC 1.97.1.12), encoded by ATIshikawa_CG10320 and ATIshikawa_CG10660 and ATIshikawa_1G17260 and ATIshikawa_1G37180 and ATIshikawa_1G38110 and ATIshikawa_1G51060 and ATIshikawa_2G45920 and ATIshikawa_3G25250 and ATIshikawa_4G13100 and ATIshikawa_4G20040 and ATIshikawa_4G36410 and ATIshikawa_5G62350 and AtCg00510 and AtCg00630 and AtCg01060.
- Oxidized ferredoxin + Photon + Reduced plastocyanin + 0.0101866 prot_G00054 + 0.0144818 prot_G00197 + 0.00779213 prot_G00226 + 0.00905254 prot_G00259 + 0.0110078 prot_G00452 + 0.00904034 prot_G00745 + 0.00885587 prot_G01035 + 0.01352 prot_G01166 + 0.0137037 prot_G01172 + 0.0110085 prot_G01453 + 0.0965432 prot_G01565 + 0.0496691 prot_G01590 + 0.00296727 prot_P56768 + 0.00359532 prot_P56769 + 0.00648722 prot_P62090 => Reduced ferredoxin + Oxidized plastocyanin in the chloroplast. photosystem I (EC 1.97.1.12), encoded by ATIshikawa_CG10320 and ATIshikawa_CG10660 and ATIshikawa_1G17260 and ATIshikawa_1G37180 and ATIshikawa_1G38110 and ATIshikawa_1G51060 and ATIshikawa_2G45920 and ATIshikawa_3G25250 and ATIshikawa_4G13100 and ATIshikawa_4G20040 and ATIshikawa_4G36410 and ATIshikawa_5G62350 and AtCg00510 and AtCg00630 and AtCg01060. KEGG R09542; MetaNetX MNXR112961.
- O2, oxygen + Reduced ferredoxin + 0.0101866 prot_G00054 + 0.0144818 prot_G00197 + 0.00779213 prot_G00226 + 0.00905254 prot_G00259 + 0.0110078 prot_G00452 + 0.00904034 prot_G00745 + 0.00885587 prot_G01035 + 0.01352 prot_G01166 + 0.0137037 prot_G01172 + 0.0110085 prot_G01453 + 0.0496691 prot_G01585 + 0.0374993 prot_G01682 + 0.00296727 prot_P56768 + 0.00359532 prot_P56769 + 0.00648722 prot_P62090 => Oxidized ferredoxin + Superoxide in the chloroplast. Mehler reaction, oxygen reduction from PSI (EC 1.97.1.12), encoded by ATIshikawa_CG10810 and ATIshikawa_CG11060 and ATIshikawa_1G17260 and ATIshikawa_1G37180 and ATIshikawa_1G38110 and ATIshikawa_1G51060 and ATIshikawa_2G45920 and ATIshikawa_3G25250 and ATIshikawa_4G13100 and ATIshikawa_4G20040 and ATIshikawa_4G36410 and ATIshikawa_5G62350 and AtCg00510 and AtCg00630 and AtCg01060.
- Oxidized ferredoxin + Photon + Reduced plastocyanin + 0.0101866 prot_G00054 + 0.0144818 prot_G00197 + 0.00779213 prot_G00226 + 0.00905254 prot_G00259 + 0.0110078 prot_G00452 + 0.00904034 prot_G00745 + 0.00885587 prot_G01035 + 0.01352 prot_G01166 + 0.0137037 prot_G01172 + 0.0110085 prot_G01453 + 0.0496691 prot_G01585 + 0.0374993 prot_G01682 + 0.00296727 prot_P56768 + 0.00359532 prot_P56769 + 0.00648722 prot_P62090 => Reduced ferredoxin + Oxidized plastocyanin in the chloroplast. photosystem I (EC 1.97.1.12), encoded by ATIshikawa_CG10810 and ATIshikawa_CG11060 and ATIshikawa_1G17260 and ATIshikawa_1G37180 and ATIshikawa_1G38110 and ATIshikawa_1G51060 and ATIshikawa_2G45920 and ATIshikawa_3G25250 and ATIshikawa_4G13100 and ATIshikawa_4G20040 and ATIshikawa_4G36410 and ATIshikawa_5G62350 and AtCg00510 and AtCg00630 and AtCg01060. KEGG R09542; MetaNetX MNXR112961.
- O2, oxygen + Reduced ferredoxin + 0.0101866 prot_G00054 + 0.0144818 prot_G00197 + 0.00779213 prot_G00226 + 0.00905254 prot_G00259 + 0.0110078 prot_G00452 + 0.00904034 prot_G00745 + 0.00885587 prot_G01035 + 0.01352 prot_G01166 + 0.0137037 prot_G01172 + 0.0110085 prot_G01453 + 0.0500043 prot_G01560 + 0.0425739 prot_G01584 + 0.00296727 prot_P56768 + 0.00359532 prot_P56769 + 0.00648722 prot_P62090 => Oxidized ferredoxin + Superoxide in the chloroplast. Mehler reaction, oxygen reduction from PSI (EC 1.97.1.12), encoded by ATIshikawa_CG10460 and ATIshikawa_CG10470 and ATIshikawa_1G17260 and ATIshikawa_1G37180 and ATIshikawa_1G38110 and ATIshikawa_1G51060 and ATIshikawa_2G45920 and ATIshikawa_3G25250 and ATIshikawa_4G13100 and ATIshikawa_4G20040 and ATIshikawa_4G36410 and ATIshikawa_5G62350 and AtCg00510 and AtCg00630 and AtCg01060.
- Oxidized ferredoxin + Photon + Reduced plastocyanin + 0.0101866 prot_G00054 + 0.0144818 prot_G00197 + 0.00779213 prot_G00226 + 0.00905254 prot_G00259 + 0.0110078 prot_G00452 + 0.00904034 prot_G00745 + 0.00885587 prot_G01035 + 0.01352 prot_G01166 + 0.0137037 prot_G01172 + 0.0110085 prot_G01453 + 0.0500043 prot_G01560 + 0.0425739 prot_G01584 + 0.00296727 prot_P56768 + 0.00359532 prot_P56769 + 0.00648722 prot_P62090 => Reduced ferredoxin + Oxidized plastocyanin in the chloroplast. photosystem I (EC 1.97.1.12), encoded by ATIshikawa_CG10460 and ATIshikawa_CG10470 and ATIshikawa_1G17260 and ATIshikawa_1G37180 and ATIshikawa_1G38110 and ATIshikawa_1G51060 and ATIshikawa_2G45920 and ATIshikawa_3G25250 and ATIshikawa_4G13100 and ATIshikawa_4G20040 and ATIshikawa_4G36410 and ATIshikawa_5G62350 and AtCg00510 and AtCg00630 and AtCg01060. KEGG R09542; MetaNetX MNXR112961.
- O2, oxygen + Reduced ferredoxin + 0.0101866 prot_G00054 + 0.0144818 prot_G00197 + 0.00779213 prot_G00226 + 0.00905254 prot_G00259 + 0.0110078 prot_G00452 + 0.00904034 prot_G00745 + 0.00885587 prot_G01035 + 0.01352 prot_G01166 + 0.0137037 prot_G01172 + 0.0110085 prot_G01453 + 0.0496691 prot_G01585 + 0.0500043 prot_G01637 + 0.00296727 prot_P56768 + 0.00359532 prot_P56769 + 0.00648722 prot_P62090 => Oxidized ferredoxin + Superoxide in the chloroplast. Mehler reaction, oxygen reduction from PSI (EC 1.97.1.12), encoded by ATIshikawa_CG10810 and ATIshikawa_CG10820 and ATIshikawa_1G17260 and ATIshikawa_1G37180 and ATIshikawa_1G38110 and ATIshikawa_1G51060 and ATIshikawa_2G45920 and ATIshikawa_3G25250 and ATIshikawa_4G13100 and ATIshikawa_4G20040 and ATIshikawa_4G36410 and ATIshikawa_5G62350 and AtCg00510 and AtCg00630 and AtCg01060.
- Oxidized ferredoxin + Photon + Reduced plastocyanin + 0.0101866 prot_G00054 + 0.0144818 prot_G00197 + 0.00779213 prot_G00226 + 0.00905254 prot_G00259 + 0.0110078 prot_G00452 + 0.00904034 prot_G00745 + 0.00885587 prot_G01035 + 0.01352 prot_G01166 + 0.0137037 prot_G01172 + 0.0110085 prot_G01453 + 0.0496691 prot_G01585 + 0.0500043 prot_G01637 + 0.00296727 prot_P56768 + 0.00359532 prot_P56769 + 0.00648722 prot_P62090 => Reduced ferredoxin + Oxidized plastocyanin in the chloroplast. photosystem I (EC 1.97.1.12), encoded by ATIshikawa_CG10810 and ATIshikawa_CG10820 and ATIshikawa_1G17260 and ATIshikawa_1G37180 and ATIshikawa_1G38110 and ATIshikawa_1G51060 and ATIshikawa_2G45920 and ATIshikawa_3G25250 and ATIshikawa_4G13100 and ATIshikawa_4G20040 and ATIshikawa_4G36410 and ATIshikawa_5G62350 and AtCg00510 and AtCg00630 and AtCg01060. KEGG R09542; MetaNetX MNXR112961.
- O2, oxygen + Reduced ferredoxin + 0.0101866 prot_G00054 + 0.0144818 prot_G00197 + 0.00779213 prot_G00226 + 0.00905254 prot_G00259 + 0.0110078 prot_G00452 + 0.00904034 prot_G00745 + 0.00885587 prot_G01035 + 0.01352 prot_G01166 + 0.0137037 prot_G01172 + 0.0110085 prot_G01453 + 0.0965432 prot_G01565 + 0.0500043 prot_G01712 + 0.00296727 prot_P56768 + 0.00359532 prot_P56769 + 0.00648722 prot_P62090 => Oxidized ferredoxin + Superoxide in the chloroplast. Mehler reaction, oxygen reduction from PSI (EC 1.97.1.12), encoded by ATIshikawa_CG10320 and ATIshikawa_CG10540 and ATIshikawa_1G17260 and ATIshikawa_1G37180 and ATIshikawa_1G38110 and ATIshikawa_1G51060 and ATIshikawa_2G45920 and ATIshikawa_3G25250 and ATIshikawa_4G13100 and ATIshikawa_4G20040 and ATIshikawa_4G36410 and ATIshikawa_5G62350 and AtCg00510 and AtCg00630 and AtCg01060.
- Oxidized ferredoxin + Photon + Reduced plastocyanin + 0.0101866 prot_G00054 + 0.0144818 prot_G00197 + 0.00779213 prot_G00226 + 0.00905254 prot_G00259 + 0.0110078 prot_G00452 + 0.00904034 prot_G00745 + 0.00885587 prot_G01035 + 0.01352 prot_G01166 + 0.0137037 prot_G01172 + 0.0110085 prot_G01453 + 0.0965432 prot_G01565 + 0.0500043 prot_G01712 + 0.00296727 prot_P56768 + 0.00359532 prot_P56769 + 0.00648722 prot_P62090 => Reduced ferredoxin + Oxidized plastocyanin in the chloroplast. photosystem I (EC 1.97.1.12), encoded by ATIshikawa_CG10320 and ATIshikawa_CG10540 and ATIshikawa_1G17260 and ATIshikawa_1G37180 and ATIshikawa_1G38110 and ATIshikawa_1G51060 and ATIshikawa_2G45920 and ATIshikawa_3G25250 and ATIshikawa_4G13100 and ATIshikawa_4G20040 and ATIshikawa_4G36410 and ATIshikawa_5G62350 and AtCg00510 and AtCg00630 and AtCg01060. KEGG R09542; MetaNetX MNXR112961.
- O2, oxygen + Reduced ferredoxin + 0.0101866 prot_G00054 + 0.0144818 prot_G00197 + 0.00779213 prot_G00226 + 0.00905254 prot_G00259 + 0.0110078 prot_G00452 + 0.00904034 prot_G00745 + 0.00885587 prot_G01035 + 0.01352 prot_G01166 + 0.0137037 prot_G01172 + 0.0110085 prot_G01453 + 0.0965432 prot_G01565 + 0.0496691 prot_G01710 + 0.00296727 prot_P56768 + 0.00359532 prot_P56769 + 0.00648722 prot_P62090 => Oxidized ferredoxin + Superoxide in the chloroplast. Mehler reaction, oxygen reduction from PSI (EC 1.97.1.12), encoded by ATIshikawa_CG10320 and ATIshikawa_CG10530 and ATIshikawa_1G17260 and ATIshikawa_1G37180 and ATIshikawa_1G38110 and ATIshikawa_1G51060 and ATIshikawa_2G45920 and ATIshikawa_3G25250 and ATIshikawa_4G13100 and ATIshikawa_4G20040 and ATIshikawa_4G36410 and ATIshikawa_5G62350 and AtCg00510 and AtCg00630 and AtCg01060.
- Oxidized ferredoxin + Photon + Reduced plastocyanin + 0.0101866 prot_G00054 + 0.0144818 prot_G00197 + 0.00779213 prot_G00226 + 0.00905254 prot_G00259 + 0.0110078 prot_G00452 + 0.00904034 prot_G00745 + 0.00885587 prot_G01035 + 0.01352 prot_G01166 + 0.0137037 prot_G01172 + 0.0110085 prot_G01453 + 0.0965432 prot_G01565 + 0.0496691 prot_G01710 + 0.00296727 prot_P56768 + 0.00359532 prot_P56769 + 0.00648722 prot_P62090 => Reduced ferredoxin + Oxidized plastocyanin in the chloroplast. photosystem I (EC 1.97.1.12), encoded by ATIshikawa_CG10320 and ATIshikawa_CG10530 and ATIshikawa_1G17260 and ATIshikawa_1G37180 and ATIshikawa_1G38110 and ATIshikawa_1G51060 and ATIshikawa_2G45920 and ATIshikawa_3G25250 and ATIshikawa_4G13100 and ATIshikawa_4G20040 and ATIshikawa_4G36410 and ATIshikawa_5G62350 and AtCg00510 and AtCg00630 and AtCg01060. KEGG R09542; MetaNetX MNXR112961.
- O2, oxygen + Reduced ferredoxin + 0.0101866 prot_G00054 + 0.0144818 prot_G00197 + 0.00779213 prot_G00226 + 0.00905254 prot_G00259 + 0.0110078 prot_G00452 + 0.00904034 prot_G00745 + 0.00885587 prot_G01035 + 0.01352 prot_G01166 + 0.0137037 prot_G01172 + 0.0110085 prot_G01453 + 0.0500043 prot_G01560 + 0.0965432 prot_G01565 + 0.00296727 prot_P56768 + 0.00359532 prot_P56769 + 0.00648722 prot_P62090 => Oxidized ferredoxin + Superoxide in the chloroplast. Mehler reaction, oxygen reduction from PSI (EC 1.97.1.12), encoded by ATIshikawa_CG10320 and ATIshikawa_CG10470 and ATIshikawa_1G17260 and ATIshikawa_1G37180 and ATIshikawa_1G38110 and ATIshikawa_1G51060 and ATIshikawa_2G45920 and ATIshikawa_3G25250 and ATIshikawa_4G13100 and ATIshikawa_4G20040 and ATIshikawa_4G36410 and ATIshikawa_5G62350 and AtCg00510 and AtCg00630 and AtCg01060.
- Oxidized ferredoxin + Photon + Reduced plastocyanin + 0.0101866 prot_G00054 + 0.0144818 prot_G00197 + 0.00779213 prot_G00226 + 0.00905254 prot_G00259 + 0.0110078 prot_G00452 + 0.00904034 prot_G00745 + 0.00885587 prot_G01035 + 0.01352 prot_G01166 + 0.0137037 prot_G01172 + 0.0110085 prot_G01453 + 0.0500043 prot_G01560 + 0.0965432 prot_G01565 + 0.00296727 prot_P56768 + 0.00359532 prot_P56769 + 0.00648722 prot_P62090 => Reduced ferredoxin + Oxidized plastocyanin in the chloroplast. photosystem I (EC 1.97.1.12), encoded by ATIshikawa_CG10320 and ATIshikawa_CG10470 and ATIshikawa_1G17260 and ATIshikawa_1G37180 and ATIshikawa_1G38110 and ATIshikawa_1G51060 and ATIshikawa_2G45920 and ATIshikawa_3G25250 and ATIshikawa_4G13100 and ATIshikawa_4G20040 and ATIshikawa_4G36410 and ATIshikawa_5G62350 and AtCg00510 and AtCg00630 and AtCg01060. KEGG R09542; MetaNetX MNXR112961.
- O2, oxygen + Reduced ferredoxin + 0.0101866 prot_G00054 + 0.0144818 prot_G00197 + 0.00779213 prot_G00226 + 0.00905254 prot_G00259 + 0.0110078 prot_G00452 + 0.00904034 prot_G00745 + 0.00885587 prot_G01035 + 0.01352 prot_G01166 + 0.0137037 prot_G01172 + 0.0110085 prot_G01453 + 0.0965432 prot_G01565 + 0.0425739 prot_G01584 + 0.00296727 prot_P56768 + 0.00359532 prot_P56769 + 0.00648722 prot_P62090 => Oxidized ferredoxin + Superoxide in the chloroplast. Mehler reaction, oxygen reduction from PSI (EC 1.97.1.12), encoded by ATIshikawa_CG10320 and ATIshikawa_CG10460 and ATIshikawa_1G17260 and ATIshikawa_1G37180 and ATIshikawa_1G38110 and ATIshikawa_1G51060 and ATIshikawa_2G45920 and ATIshikawa_3G25250 and ATIshikawa_4G13100 and ATIshikawa_4G20040 and ATIshikawa_4G36410 and ATIshikawa_5G62350 and AtCg00510 and AtCg00630 and AtCg01060.
- Oxidized ferredoxin + Photon + Reduced plastocyanin + 0.0101866 prot_G00054 + 0.0144818 prot_G00197 + 0.00779213 prot_G00226 + 0.00905254 prot_G00259 + 0.0110078 prot_G00452 + 0.00904034 prot_G00745 + 0.00885587 prot_G01035 + 0.01352 prot_G01166 + 0.0137037 prot_G01172 + 0.0110085 prot_G01453 + 0.0965432 prot_G01565 + 0.0425739 prot_G01584 + 0.00296727 prot_P56768 + 0.00359532 prot_P56769 + 0.00648722 prot_P62090 => Reduced ferredoxin + Oxidized plastocyanin in the chloroplast. photosystem I (EC 1.97.1.12), encoded by ATIshikawa_CG10320 and ATIshikawa_CG10460 and ATIshikawa_1G17260 and ATIshikawa_1G37180 and ATIshikawa_1G38110 and ATIshikawa_1G51060 and ATIshikawa_2G45920 and ATIshikawa_3G25250 and ATIshikawa_4G13100 and ATIshikawa_4G20040 and ATIshikawa_4G36410 and ATIshikawa_5G62350 and AtCg00510 and AtCg00630 and AtCg01060. KEGG R09542; MetaNetX MNXR112961.
- O2, oxygen + Reduced ferredoxin + 0.0101866 prot_G00054 + 0.0144818 prot_G00197 + 0.00779213 prot_G00226 + 0.00905254 prot_G00259 + 0.00908125 prot_G00364 + 0.0110078 prot_G00452 + 0.00885587 prot_G01035 + 0.01352 prot_G01166 + 0.0137037 prot_G01172 + 0.0110085 prot_G01453 + 0.0496691 prot_G01585 + 0.0374993 prot_G01682 + 0.00296727 prot_P56768 + 0.00359532 prot_P56769 + 0.00648722 prot_P62090 => Oxidized ferredoxin + Superoxide in the chloroplast. Mehler reaction, oxygen reduction from PSI (EC 1.97.1.12), encoded by ATIshikawa_CG10810 and ATIshikawa_CG11060 and ATIshikawa_1G17260 and ATIshikawa_1G37180 and ATIshikawa_1G38110 and ATIshikawa_1G47890 and ATIshikawa_1G51060 and ATIshikawa_2G45920 and ATIshikawa_4G13100 and ATIshikawa_4G20040 and ATIshikawa_4G36410 and ATIshikawa_5G62350 and AtCg00510 and AtCg00630 and AtCg01060.
- Oxidized ferredoxin + Photon + Reduced plastocyanin + 0.0101866 prot_G00054 + 0.0144818 prot_G00197 + 0.00779213 prot_G00226 + 0.00905254 prot_G00259 + 0.00908125 prot_G00364 + 0.0110078 prot_G00452 + 0.00885587 prot_G01035 + 0.01352 prot_G01166 + 0.0137037 prot_G01172 + 0.0110085 prot_G01453 + 0.0496691 prot_G01585 + 0.0374993 prot_G01682 + 0.00296727 prot_P56768 + 0.00359532 prot_P56769 + 0.00648722 prot_P62090 => Reduced ferredoxin + Oxidized plastocyanin in the chloroplast. photosystem I (EC 1.97.1.12), encoded by ATIshikawa_CG10810 and ATIshikawa_CG11060 and ATIshikawa_1G17260 and ATIshikawa_1G37180 and ATIshikawa_1G38110 and ATIshikawa_1G47890 and ATIshikawa_1G51060 and ATIshikawa_2G45920 and ATIshikawa_4G13100 and ATIshikawa_4G20040 and ATIshikawa_4G36410 and ATIshikawa_5G62350 and AtCg00510 and AtCg00630 and AtCg01060. KEGG R09542; MetaNetX MNXR112961.
- O2, oxygen + Reduced ferredoxin + 0.0101866 prot_G00054 + 0.0144818 prot_G00197 + 0.00779213 prot_G00226 + 0.00905254 prot_G00259 + 0.00908125 prot_G00364 + 0.0110078 prot_G00452 + 0.00885587 prot_G01035 + 0.01352 prot_G01166 + 0.0137037 prot_G01172 + 0.0110085 prot_G01453 + 0.0496691 prot_G01585 + 0.0498457 prot_G01674 + 0.00296727 prot_P56768 + 0.00359532 prot_P56769 + 0.00648722 prot_P62090 => Oxidized ferredoxin + Superoxide in the chloroplast. Mehler reaction, oxygen reduction from PSI (EC 1.97.1.12), encoded by ATIshikawa_CG10810 and ATIshikawa_CG10950 and ATIshikawa_1G17260 and ATIshikawa_1G37180 and ATIshikawa_1G38110 and ATIshikawa_1G47890 and ATIshikawa_1G51060 and ATIshikawa_2G45920 and ATIshikawa_4G13100 and ATIshikawa_4G20040 and ATIshikawa_4G36410 and ATIshikawa_5G62350 and AtCg00510 and AtCg00630 and AtCg01060.
- Oxidized ferredoxin + Photon + Reduced plastocyanin + 0.0101866 prot_G00054 + 0.0144818 prot_G00197 + 0.00779213 prot_G00226 + 0.00905254 prot_G00259 + 0.00908125 prot_G00364 + 0.0110078 prot_G00452 + 0.00885587 prot_G01035 + 0.01352 prot_G01166 + 0.0137037 prot_G01172 + 0.0110085 prot_G01453 + 0.0496691 prot_G01585 + 0.0498457 prot_G01674 + 0.00296727 prot_P56768 + 0.00359532 prot_P56769 + 0.00648722 prot_P62090 => Reduced ferredoxin + Oxidized plastocyanin in the chloroplast. photosystem I (EC 1.97.1.12), encoded by ATIshikawa_CG10810 and ATIshikawa_CG10950 and ATIshikawa_1G17260 and ATIshikawa_1G37180 and ATIshikawa_1G38110 and ATIshikawa_1G47890 and ATIshikawa_1G51060 and ATIshikawa_2G45920 and ATIshikawa_4G13100 and ATIshikawa_4G20040 and ATIshikawa_4G36410 and ATIshikawa_5G62350 and AtCg00510 and AtCg00630 and AtCg01060. KEGG R09542; MetaNetX MNXR112961.
- O2, oxygen + Reduced ferredoxin + 0.0101866 prot_G00054 + 0.0144818 prot_G00197 + 0.00779213 prot_G00226 + 0.00905254 prot_G00259 + 0.00908125 prot_G00364 + 0.0110078 prot_G00452 + 0.00885587 prot_G01035 + 0.01352 prot_G01166 + 0.0137037 prot_G01172 + 0.0110085 prot_G01453 + 0.0496691 prot_G01590 + 0.0374993 prot_G01682 + 0.00296727 prot_P56768 + 0.00359532 prot_P56769 + 0.00648722 prot_P62090 => Oxidized ferredoxin + Superoxide in the chloroplast. Mehler reaction, oxygen reduction from PSI (EC 1.97.1.12), encoded by ATIshikawa_CG10660 and ATIshikawa_CG11060 and ATIshikawa_1G17260 and ATIshikawa_1G37180 and ATIshikawa_1G38110 and ATIshikawa_1G47890 and ATIshikawa_1G51060 and ATIshikawa_2G45920 and ATIshikawa_4G13100 and ATIshikawa_4G20040 and ATIshikawa_4G36410 and ATIshikawa_5G62350 and AtCg00510 and AtCg00630 and AtCg01060.
- Oxidized ferredoxin + Photon + Reduced plastocyanin + 0.0101866 prot_G00054 + 0.0144818 prot_G00197 + 0.00779213 prot_G00226 + 0.00905254 prot_G00259 + 0.00908125 prot_G00364 + 0.0110078 prot_G00452 + 0.00885587 prot_G01035 + 0.01352 prot_G01166 + 0.0137037 prot_G01172 + 0.0110085 prot_G01453 + 0.0496691 prot_G01590 + 0.0374993 prot_G01682 + 0.00296727 prot_P56768 + 0.00359532 prot_P56769 + 0.00648722 prot_P62090 => Reduced ferredoxin + Oxidized plastocyanin in the chloroplast. photosystem I (EC 1.97.1.12), encoded by ATIshikawa_CG10660 and ATIshikawa_CG11060 and ATIshikawa_1G17260 and ATIshikawa_1G37180 and ATIshikawa_1G38110 and ATIshikawa_1G47890 and ATIshikawa_1G51060 and ATIshikawa_2G45920 and ATIshikawa_4G13100 and ATIshikawa_4G20040 and ATIshikawa_4G36410 and ATIshikawa_5G62350 and AtCg00510 and AtCg00630 and AtCg01060. KEGG R09542; MetaNetX MNXR112961.
- O2, oxygen + Reduced ferredoxin + 0.0101866 prot_G00054 + 0.0144818 prot_G00197 + 0.00779213 prot_G00226 + 0.00905254 prot_G00259 + 0.00908125 prot_G00364 + 0.0110078 prot_G00452 + 0.00885587 prot_G01035 + 0.01352 prot_G01166 + 0.0137037 prot_G01172 + 0.0110085 prot_G01453 + 0.0496691 prot_G01585 + 0.0500043 prot_G01637 + 0.00296727 prot_P56768 + 0.00359532 prot_P56769 + 0.00648722 prot_P62090 => Oxidized ferredoxin + Superoxide in the chloroplast. Mehler reaction, oxygen reduction from PSI (EC 1.97.1.12), encoded by ATIshikawa_CG10810 and ATIshikawa_CG10820 and ATIshikawa_1G17260 and ATIshikawa_1G37180 and ATIshikawa_1G38110 and ATIshikawa_1G47890 and ATIshikawa_1G51060 and ATIshikawa_2G45920 and ATIshikawa_4G13100 and ATIshikawa_4G20040 and ATIshikawa_4G36410 and ATIshikawa_5G62350 and AtCg00510 and AtCg00630 and AtCg01060.
- Oxidized ferredoxin + Photon + Reduced plastocyanin + 0.0101866 prot_G00054 + 0.0144818 prot_G00197 + 0.00779213 prot_G00226 + 0.00905254 prot_G00259 + 0.00908125 prot_G00364 + 0.0110078 prot_G00452 + 0.00885587 prot_G01035 + 0.01352 prot_G01166 + 0.0137037 prot_G01172 + 0.0110085 prot_G01453 + 0.0496691 prot_G01585 + 0.0500043 prot_G01637 + 0.00296727 prot_P56768 + 0.00359532 prot_P56769 + 0.00648722 prot_P62090 => Reduced ferredoxin + Oxidized plastocyanin in the chloroplast. photosystem I (EC 1.97.1.12), encoded by ATIshikawa_CG10810 and ATIshikawa_CG10820 and ATIshikawa_1G17260 and ATIshikawa_1G37180 and ATIshikawa_1G38110 and ATIshikawa_1G47890 and ATIshikawa_1G51060 and ATIshikawa_2G45920 and ATIshikawa_4G13100 and ATIshikawa_4G20040 and ATIshikawa_4G36410 and ATIshikawa_5G62350 and AtCg00510 and AtCg00630 and AtCg01060. KEGG R09542; MetaNetX MNXR112961.
- O2, oxygen + Reduced ferredoxin + 0.0101866 prot_G00054 + 0.0144818 prot_G00197 + 0.00779213 prot_G00226 + 0.00905254 prot_G00259 + 0.00908125 prot_G00364 + 0.0110078 prot_G00452 + 0.00885587 prot_G01035 + 0.01352 prot_G01166 + 0.0137037 prot_G01172 + 0.0110085 prot_G01453 + 0.0496691 prot_G01590 + 0.0498457 prot_G01674 + 0.00296727 prot_P56768 + 0.00359532 prot_P56769 + 0.00648722 prot_P62090 => Oxidized ferredoxin + Superoxide in the chloroplast. Mehler reaction, oxygen reduction from PSI (EC 1.97.1.12), encoded by ATIshikawa_CG10660 and ATIshikawa_CG10950 and ATIshikawa_1G17260 and ATIshikawa_1G37180 and ATIshikawa_1G38110 and ATIshikawa_1G47890 and ATIshikawa_1G51060 and ATIshikawa_2G45920 and ATIshikawa_4G13100 and ATIshikawa_4G20040 and ATIshikawa_4G36410 and ATIshikawa_5G62350 and AtCg00510 and AtCg00630 and AtCg01060.
- Oxidized ferredoxin + Photon + Reduced plastocyanin + 0.0101866 prot_G00054 + 0.0144818 prot_G00197 + 0.00779213 prot_G00226 + 0.00905254 prot_G00259 + 0.00908125 prot_G00364 + 0.0110078 prot_G00452 + 0.00885587 prot_G01035 + 0.01352 prot_G01166 + 0.0137037 prot_G01172 + 0.0110085 prot_G01453 + 0.0496691 prot_G01590 + 0.0498457 prot_G01674 + 0.00296727 prot_P56768 + 0.00359532 prot_P56769 + 0.00648722 prot_P62090 => Reduced ferredoxin + Oxidized plastocyanin in the chloroplast. photosystem I (EC 1.97.1.12), encoded by ATIshikawa_CG10660 and ATIshikawa_CG10950 and ATIshikawa_1G17260 and ATIshikawa_1G37180 and ATIshikawa_1G38110 and ATIshikawa_1G47890 and ATIshikawa_1G51060 and ATIshikawa_2G45920 and ATIshikawa_4G13100 and ATIshikawa_4G20040 and ATIshikawa_4G36410 and ATIshikawa_5G62350 and AtCg00510 and AtCg00630 and AtCg01060. KEGG R09542; MetaNetX MNXR112961.
- O2, oxygen + Reduced ferredoxin + 0.0101866 prot_G00054 + 0.0144818 prot_G00197 + 0.00779213 prot_G00226 + 0.00905254 prot_G00259 + 0.00908125 prot_G00364 + 0.0110078 prot_G00452 + 0.00885587 prot_G01035 + 0.01352 prot_G01166 + 0.0137037 prot_G01172 + 0.0110085 prot_G01453 + 0.0374993 prot_G01682 + 0.0496691 prot_G01710 + 0.00296727 prot_P56768 + 0.00359532 prot_P56769 + 0.00648722 prot_P62090 => Oxidized ferredoxin + Superoxide in the chloroplast. Mehler reaction, oxygen reduction from PSI (EC 1.97.1.12), encoded by ATIshikawa_CG10530 and ATIshikawa_CG11060 and ATIshikawa_1G17260 and ATIshikawa_1G37180 and ATIshikawa_1G38110 and ATIshikawa_1G47890 and ATIshikawa_1G51060 and ATIshikawa_2G45920 and ATIshikawa_4G13100 and ATIshikawa_4G20040 and ATIshikawa_4G36410 and ATIshikawa_5G62350 and AtCg00510 and AtCg00630 and AtCg01060.
- Oxidized ferredoxin + Photon + Reduced plastocyanin + 0.0101866 prot_G00054 + 0.0144818 prot_G00197 + 0.00779213 prot_G00226 + 0.00905254 prot_G00259 + 0.00908125 prot_G00364 + 0.0110078 prot_G00452 + 0.00885587 prot_G01035 + 0.01352 prot_G01166 + 0.0137037 prot_G01172 + 0.0110085 prot_G01453 + 0.0374993 prot_G01682 + 0.0496691 prot_G01710 + 0.00296727 prot_P56768 + 0.00359532 prot_P56769 + 0.00648722 prot_P62090 => Reduced ferredoxin + Oxidized plastocyanin in the chloroplast. photosystem I (EC 1.97.1.12), encoded by ATIshikawa_CG10530 and ATIshikawa_CG11060 and ATIshikawa_1G17260 and ATIshikawa_1G37180 and ATIshikawa_1G38110 and ATIshikawa_1G47890 and ATIshikawa_1G51060 and ATIshikawa_2G45920 and ATIshikawa_4G13100 and ATIshikawa_4G20040 and ATIshikawa_4G36410 and ATIshikawa_5G62350 and AtCg00510 and AtCg00630 and AtCg01060. KEGG R09542; MetaNetX MNXR112961.
- O2, oxygen + Reduced ferredoxin + 0.0101866 prot_G00054 + 0.0144818 prot_G00197 + 0.00779213 prot_G00226 + 0.00905254 prot_G00259 + 0.0110078 prot_G00452 + 0.00904034 prot_G00745 + 0.00885587 prot_G01035 + 0.01352 prot_G01166 + 0.0137037 prot_G01172 + 0.0110085 prot_G01453 + 0.0496691 prot_G01590 + 0.0498457 prot_G01674 + 0.00296727 prot_P56768 + 0.00359532 prot_P56769 + 0.00648722 prot_P62090 => Oxidized ferredoxin + Superoxide in the chloroplast. Mehler reaction, oxygen reduction from PSI (EC 1.97.1.12), encoded by ATIshikawa_CG10660 and ATIshikawa_CG10950 and ATIshikawa_1G17260 and ATIshikawa_1G37180 and ATIshikawa_1G38110 and ATIshikawa_1G51060 and ATIshikawa_2G45920 and ATIshikawa_3G25250 and ATIshikawa_4G13100 and ATIshikawa_4G20040 and ATIshikawa_4G36410 and ATIshikawa_5G62350 and AtCg00510 and AtCg00630 and AtCg01060.
- Oxidized ferredoxin + Photon + Reduced plastocyanin + 0.0101866 prot_G00054 + 0.0144818 prot_G00197 + 0.00779213 prot_G00226 + 0.00905254 prot_G00259 + 0.0110078 prot_G00452 + 0.00904034 prot_G00745 + 0.00885587 prot_G01035 + 0.01352 prot_G01166 + 0.0137037 prot_G01172 + 0.0110085 prot_G01453 + 0.0496691 prot_G01590 + 0.0498457 prot_G01674 + 0.00296727 prot_P56768 + 0.00359532 prot_P56769 + 0.00648722 prot_P62090 => Reduced ferredoxin + Oxidized plastocyanin in the chloroplast. photosystem I (EC 1.97.1.12), encoded by ATIshikawa_CG10660 and ATIshikawa_CG10950 and ATIshikawa_1G17260 and ATIshikawa_1G37180 and ATIshikawa_1G38110 and ATIshikawa_1G51060 and ATIshikawa_2G45920 and ATIshikawa_3G25250 and ATIshikawa_4G13100 and ATIshikawa_4G20040 and ATIshikawa_4G36410 and ATIshikawa_5G62350 and AtCg00510 and AtCg00630 and AtCg01060. KEGG R09542; MetaNetX MNXR112961.
- O2, oxygen + Reduced ferredoxin + 0.0101866 prot_G00054 + 0.0144818 prot_G00197 + 0.00779213 prot_G00226 + 0.00905254 prot_G00259 + 0.00908125 prot_G00364 + 0.0110078 prot_G00452 + 0.00885587 prot_G01035 + 0.01352 prot_G01166 + 0.0137037 prot_G01172 + 0.0110085 prot_G01453 + 0.0425739 prot_G01584 + 0.0374993 prot_G01682 + 0.00296727 prot_P56768 + 0.00359532 prot_P56769 + 0.00648722 prot_P62090 => Oxidized ferredoxin + Superoxide in the chloroplast. Mehler reaction, oxygen reduction from PSI (EC 1.97.1.12), encoded by ATIshikawa_CG10460 and ATIshikawa_CG11060 and ATIshikawa_1G17260 and ATIshikawa_1G37180 and ATIshikawa_1G38110 and ATIshikawa_1G47890 and ATIshikawa_1G51060 and ATIshikawa_2G45920 and ATIshikawa_4G13100 and ATIshikawa_4G20040 and ATIshikawa_4G36410 and ATIshikawa_5G62350 and AtCg00510 and AtCg00630 and AtCg01060.
- Oxidized ferredoxin + Photon + Reduced plastocyanin + 0.0101866 prot_G00054 + 0.0144818 prot_G00197 + 0.00779213 prot_G00226 + 0.00905254 prot_G00259 + 0.00908125 prot_G00364 + 0.0110078 prot_G00452 + 0.00885587 prot_G01035 + 0.01352 prot_G01166 + 0.0137037 prot_G01172 + 0.0110085 prot_G01453 + 0.0425739 prot_G01584 + 0.0374993 prot_G01682 + 0.00296727 prot_P56768 + 0.00359532 prot_P56769 + 0.00648722 prot_P62090 => Reduced ferredoxin + Oxidized plastocyanin in the chloroplast. photosystem I (EC 1.97.1.12), encoded by ATIshikawa_CG10460 and ATIshikawa_CG11060 and ATIshikawa_1G17260 and ATIshikawa_1G37180 and ATIshikawa_1G38110 and ATIshikawa_1G47890 and ATIshikawa_1G51060 and ATIshikawa_2G45920 and ATIshikawa_4G13100 and ATIshikawa_4G20040 and ATIshikawa_4G36410 and ATIshikawa_5G62350 and AtCg00510 and AtCg00630 and AtCg01060. KEGG R09542; MetaNetX MNXR112961.
- O2, oxygen + Reduced ferredoxin + 0.0101866 prot_G00054 + 0.0144818 prot_G00197 + 0.00779213 prot_G00226 + 0.00905254 prot_G00259 + 0.00908125 prot_G00364 + 0.0110078 prot_G00452 + 0.00885587 prot_G01035 + 0.01352 prot_G01166 + 0.0137037 prot_G01172 + 0.0110085 prot_G01453 + 0.0500043 prot_G01563 + 0.0496691 prot_G01585 + 0.00296727 prot_P56768 + 0.00359532 prot_P56769 + 0.00648722 prot_P62090 => Oxidized ferredoxin + Superoxide in the chloroplast. Mehler reaction, oxygen reduction from PSI (EC 1.97.1.12), encoded by ATIshikawa_CG10670 and ATIshikawa_CG10810 and ATIshikawa_1G17260 and ATIshikawa_1G37180 and ATIshikawa_1G38110 and ATIshikawa_1G47890 and ATIshikawa_1G51060 and ATIshikawa_2G45920 and ATIshikawa_4G13100 and ATIshikawa_4G20040 and ATIshikawa_4G36410 and ATIshikawa_5G62350 and AtCg00510 and AtCg00630 and AtCg01060.
- Oxidized ferredoxin + Photon + Reduced plastocyanin + 0.0101866 prot_G00054 + 0.0144818 prot_G00197 + 0.00779213 prot_G00226 + 0.00905254 prot_G00259 + 0.00908125 prot_G00364 + 0.0110078 prot_G00452 + 0.00885587 prot_G01035 + 0.01352 prot_G01166 + 0.0137037 prot_G01172 + 0.0110085 prot_G01453 + 0.0500043 prot_G01563 + 0.0496691 prot_G01585 + 0.00296727 prot_P56768 + 0.00359532 prot_P56769 + 0.00648722 prot_P62090 => Reduced ferredoxin + Oxidized plastocyanin in the chloroplast. photosystem I (EC 1.97.1.12), encoded by ATIshikawa_CG10670 and ATIshikawa_CG10810 and ATIshikawa_1G17260 and ATIshikawa_1G37180 and ATIshikawa_1G38110 and ATIshikawa_1G47890 and ATIshikawa_1G51060 and ATIshikawa_2G45920 and ATIshikawa_4G13100 and ATIshikawa_4G20040 and ATIshikawa_4G36410 and ATIshikawa_5G62350 and AtCg00510 and AtCg00630 and AtCg01060. KEGG R09542; MetaNetX MNXR112961.
- O2, oxygen + Reduced ferredoxin + 0.0101866 prot_G00054 + 0.0144818 prot_G00197 + 0.00779213 prot_G00226 + 0.00905254 prot_G00259 + 0.00908125 prot_G00364 + 0.0110078 prot_G00452 + 0.00885587 prot_G01035 + 0.01352 prot_G01166 + 0.0137037 prot_G01172 + 0.0110085 prot_G01453 + 0.0496691 prot_G01590 + 0.0500043 prot_G01637 + 0.00296727 prot_P56768 + 0.00359532 prot_P56769 + 0.00648722 prot_P62090 => Oxidized ferredoxin + Superoxide in the chloroplast. Mehler reaction, oxygen reduction from PSI (EC 1.97.1.12), encoded by ATIshikawa_CG10660 and ATIshikawa_CG10820 and ATIshikawa_1G17260 and ATIshikawa_1G37180 and ATIshikawa_1G38110 and ATIshikawa_1G47890 and ATIshikawa_1G51060 and ATIshikawa_2G45920 and ATIshikawa_4G13100 and ATIshikawa_4G20040 and ATIshikawa_4G36410 and ATIshikawa_5G62350 and AtCg00510 and AtCg00630 and AtCg01060.
- Oxidized ferredoxin + Photon + Reduced plastocyanin + 0.0101866 prot_G00054 + 0.0144818 prot_G00197 + 0.00779213 prot_G00226 + 0.00905254 prot_G00259 + 0.00908125 prot_G00364 + 0.0110078 prot_G00452 + 0.00885587 prot_G01035 + 0.01352 prot_G01166 + 0.0137037 prot_G01172 + 0.0110085 prot_G01453 + 0.0496691 prot_G01590 + 0.0500043 prot_G01637 + 0.00296727 prot_P56768 + 0.00359532 prot_P56769 + 0.00648722 prot_P62090 => Reduced ferredoxin + Oxidized plastocyanin in the chloroplast. photosystem I (EC 1.97.1.12), encoded by ATIshikawa_CG10660 and ATIshikawa_CG10820 and ATIshikawa_1G17260 and ATIshikawa_1G37180 and ATIshikawa_1G38110 and ATIshikawa_1G47890 and ATIshikawa_1G51060 and ATIshikawa_2G45920 and ATIshikawa_4G13100 and ATIshikawa_4G20040 and ATIshikawa_4G36410 and ATIshikawa_5G62350 and AtCg00510 and AtCg00630 and AtCg01060. KEGG R09542; MetaNetX MNXR112961.
- O2, oxygen + Reduced ferredoxin + 0.0101866 prot_G00054 + 0.0144818 prot_G00197 + 0.00779213 prot_G00226 + 0.00905254 prot_G00259 + 0.00908125 prot_G00364 + 0.0110078 prot_G00452 + 0.00885587 prot_G01035 + 0.01352 prot_G01166 + 0.0137037 prot_G01172 + 0.0110085 prot_G01453 + 0.0498457 prot_G01674 + 0.0496691 prot_G01710 + 0.00296727 prot_P56768 + 0.00359532 prot_P56769 + 0.00648722 prot_P62090 => Oxidized ferredoxin + Superoxide in the chloroplast. Mehler reaction, oxygen reduction from PSI (EC 1.97.1.12), encoded by ATIshikawa_CG10530 and ATIshikawa_CG10950 and ATIshikawa_1G17260 and ATIshikawa_1G37180 and ATIshikawa_1G38110 and ATIshikawa_1G47890 and ATIshikawa_1G51060 and ATIshikawa_2G45920 and ATIshikawa_4G13100 and ATIshikawa_4G20040 and ATIshikawa_4G36410 and ATIshikawa_5G62350 and AtCg00510 and AtCg00630 and AtCg01060.
- Oxidized ferredoxin + Photon + Reduced plastocyanin + 0.0101866 prot_G00054 + 0.0144818 prot_G00197 + 0.00779213 prot_G00226 + 0.00905254 prot_G00259 + 0.00908125 prot_G00364 + 0.0110078 prot_G00452 + 0.00885587 prot_G01035 + 0.01352 prot_G01166 + 0.0137037 prot_G01172 + 0.0110085 prot_G01453 + 0.0498457 prot_G01674 + 0.0496691 prot_G01710 + 0.00296727 prot_P56768 + 0.00359532 prot_P56769 + 0.00648722 prot_P62090 => Reduced ferredoxin + Oxidized plastocyanin in the chloroplast. photosystem I (EC 1.97.1.12), encoded by ATIshikawa_CG10530 and ATIshikawa_CG10950 and ATIshikawa_1G17260 and ATIshikawa_1G37180 and ATIshikawa_1G38110 and ATIshikawa_1G47890 and ATIshikawa_1G51060 and ATIshikawa_2G45920 and ATIshikawa_4G13100 and ATIshikawa_4G20040 and ATIshikawa_4G36410 and ATIshikawa_5G62350 and AtCg00510 and AtCg00630 and AtCg01060. KEGG R09542; MetaNetX MNXR112961.
- O2, oxygen + Reduced ferredoxin + 0.0101866 prot_G00054 + 0.0144818 prot_G00197 + 0.00779213 prot_G00226 + 0.00905254 prot_G00259 + 0.00908125 prot_G00364 + 0.0110078 prot_G00452 + 0.00885587 prot_G01035 + 0.01352 prot_G01166 + 0.0137037 prot_G01172 + 0.0110085 prot_G01453 + 0.0425739 prot_G01584 + 0.0498457 prot_G01674 + 0.00296727 prot_P56768 + 0.00359532 prot_P56769 + 0.00648722 prot_P62090 => Oxidized ferredoxin + Superoxide in the chloroplast. Mehler reaction, oxygen reduction from PSI (EC 1.97.1.12), encoded by ATIshikawa_CG10460 and ATIshikawa_CG10950 and ATIshikawa_1G17260 and ATIshikawa_1G37180 and ATIshikawa_1G38110 and ATIshikawa_1G47890 and ATIshikawa_1G51060 and ATIshikawa_2G45920 and ATIshikawa_4G13100 and ATIshikawa_4G20040 and ATIshikawa_4G36410 and ATIshikawa_5G62350 and AtCg00510 and AtCg00630 and AtCg01060.
- Oxidized ferredoxin + Photon + Reduced plastocyanin + 0.0101866 prot_G00054 + 0.0144818 prot_G00197 + 0.00779213 prot_G00226 + 0.00905254 prot_G00259 + 0.00908125 prot_G00364 + 0.0110078 prot_G00452 + 0.00885587 prot_G01035 + 0.01352 prot_G01166 + 0.0137037 prot_G01172 + 0.0110085 prot_G01453 + 0.0425739 prot_G01584 + 0.0498457 prot_G01674 + 0.00296727 prot_P56768 + 0.00359532 prot_P56769 + 0.00648722 prot_P62090 => Reduced ferredoxin + Oxidized plastocyanin in the chloroplast. photosystem I (EC 1.97.1.12), encoded by ATIshikawa_CG10460 and ATIshikawa_CG10950 and ATIshikawa_1G17260 and ATIshikawa_1G37180 and ATIshikawa_1G38110 and ATIshikawa_1G47890 and ATIshikawa_1G51060 and ATIshikawa_2G45920 and ATIshikawa_4G13100 and ATIshikawa_4G20040 and ATIshikawa_4G36410 and ATIshikawa_5G62350 and AtCg00510 and AtCg00630 and AtCg01060. KEGG R09542; MetaNetX MNXR112961.